AGORA2 Staphylococcus aureus M0347: Transport, extracellular (part 2 of 2)
Organism: Staphylococcus aureus M0347
190 reactions and 146 genes.

89. Glycyl-L-proline transport via ABC system (GLYPROabc)
   ATP [cytosol] + Glycylproline [extracellular space] + Water [cytosol] -> ADP [cytosol] + Glycylproline [cytosol] + proton [cytosol] + hydrogenphosphate [cytosol]
   Genes: (SYS_RS08815 or SYS_RS08795) or (SYS_RS08825 or SYS_RS08785) or (SYS_RS08790 or SYS_RS08810) or SYS_RS16130 or (SYS_RS08805 or SYS_RS04980 or SYS_RS08800)

90. Glycyl-L-tyrosine transport via ABC system (GLYTYRabc)
   ATP [cytosol] + Glycyl-L-tyrosine [extracellular space] + Water [cytosol] -> ADP [cytosol] + Glycyl-L-tyrosine [cytosol] + proton [cytosol] + hydrogenphosphate [cytosol]
   Genes: (SYS_RS08795 or SYS_RS08815) or (SYS_RS08785 or SYS_RS08825) or (SYS_RS08810 or SYS_RS08790) or SYS_RS16130 or (SYS_RS04980 or SYS_RS08805 or SYS_RS08800)

91. Glycine Reversible Transport via Proton Symport (GLYt2r)
   Glycine [extracellular space] + proton [extracellular space] <-> Glycine [cytosol] + proton [cytosol]
   Genes: 1157025.3.1647_7.peg or 1157025.3.2368_7.peg

92. H2O Transport via Diffusion (H2Ot)
   Water [extracellular space] <-> Water [cytosol]

93. h2s transport (diffusion) (H2St)
   Hydrogen sulfide [extracellular space] <-> Hydrogen sulfide [cytosol]

94. Heme transport via ABC system (HEMEti), EC 3.6.3.41
   ATP [cytosol] + Water [cytosol] + Protoheme [extracellular space] -> ADP [cytosol] + proton [cytosol] + Protoheme [cytosol] + hydrogenphosphate [cytosol]
   Genes: (SYS_RS04380 or SYS_RS14730 or SYS_RS09030) and SYS_RS14720 and SYS_RS14725

95. Mercury (Hg+2) ABC transporter (HG2abc)
   ATP [cytosol] + Water [cytosol] + Hg2+ [cytosol] -> ADP [cytosol] + proton [cytosol] + Hg2+ [extracellular space] + hydrogenphosphate [cytosol]
   Genes: SYS_RS16565

96. Transport of L-Histidine by Y+ Transporter (HISCAT1)
   L-histidine [cytosol] <-> L-histidine [extracellular space]
   Genes: 1157025.3.2247_16.peg

97. L-isoleucine reversible transport via proton symport (ILEt2r)
   proton [extracellular space] + L-isoleucine [extracellular space] <-> proton [cytosol] + L-isoleucine [cytosol]
   Genes: SYS_RS05305 or SYS_RS04730 or SYS_RS10865

98. Transport of L-Isoleucine  via Sodium Symport (ILEt4)
   L-isoleucine [extracellular space] + Sodium [extracellular space] -> L-isoleucine [cytosol] + Sodium [cytosol]
   Genes: 1157025.3.1359_27.peg

99. Inosine Transport in via Proton Symport, Reversible (INSt2)
   proton [extracellular space] + Inosine [extracellular space] <-> proton [cytosol] + Inosine [cytosol]
   Genes: SYS_RS06610

100. Lactose transport via PEP:Pyr PTS (LACpts), EC 2.8.3.1
   Lactose [extracellular space] + Phosphoenolpyruvate [cytosol] -> Lactose 6-phosphate [cytosol] + Pyruvate [cytosol]
   Genes: SYS_RS14795 or SYS_RS14800 or SYS_RS14795

101. L-leucine reversible transport via proton symport (LEUt2r)
   proton [extracellular space] + L-leucine [extracellular space] <-> proton [cytosol] + L-leucine [cytosol]
   Genes: SYS_RS10865 or SYS_RS04730 or SYS_RS05305

102. Transport of L-Leucine via Sodium Symport (LEUt4)
   L-leucine [extracellular space] + Sodium [extracellular space] -> L-leucine [cytosol] + Sodium [cytosol]
   Genes: 1157025.3.1359_27.peg

103. L-lysine transport out via proton antiport (cytoplasm to extracellular) (LYSt3)
   proton [extracellular space] + L-lysine [cytosol] -> proton [cytosol] + L-lysine [extracellular space]
   Genes: SYS_RS07995

104. L-Lactate Reversible Transport via Proton Symport (L_LACt2r)
   proton [extracellular space] + L-lactate [extracellular space] <-> proton [cytosol] + L-lactate [cytosol]
   Genes: SYS_RS04355 or SYS_RS15640

105. na1[c]/malate symporter (MALNAt)
   L-malate [extracellular space] + Sodium [extracellular space] <-> L-malate [cytosol] + Sodium [cytosol]
   Genes: SYS_RS17245

106. L-malate reversible transport via proton symport (MALt2r)
   proton [extracellular space] + L-malate [extracellular space] <-> proton [cytosol] + L-malate [cytosol]
   Genes: SYS_RS17245

107. maltohexaose transport via ABC system (MALTHXabc)
   ATP [cytosol] + Water [cytosol] + Maltohexaose [extracellular space] -> ADP [cytosol] + proton [cytosol] + Maltohexaose [cytosol] + hydrogenphosphate [cytosol]
   Genes: SYS_RS04875 or SYS_RS04880 or SYS_RS04865 or SYS_RS04870

108. Maltotriose transport via ABC system (MALTTRabc), EC 3.6.3
   ATP [cytosol] + Water [cytosol] + maltotriose [extracellular space] -> ADP [cytosol] + proton [cytosol] + maltotriose [cytosol] + hydrogenphosphate [cytosol]
   Genes: SYS_RS04875 and SYS_RS04865 and SYS_RS04870 and SYS_RS04880

109. maltose transport via ABC system (MALTabc), EC 3.6.3.19
   ATP [cytosol] + Water [cytosol] + Maltose [extracellular space] -> ADP [cytosol] + proton [cytosol] + Maltose [cytosol] + hydrogenphosphate [cytosol]
   Genes: SYS_RS04865 or SYS_RS04865 or (SYS_RS04875 and SYS_RS04870 and SYS_RS04880)

110. maltose transport via PEP:Pyr PTS (MALTpts)
   Maltose [extracellular space] + Phosphoenolpyruvate [cytosol] -> Maltose 6-phosphate [cytosol] + Pyruvate [cytosol]
   Genes: SYS_RS05005 and unknown gene and SYS_RS05005 and SYS_RS09255

111. Mannose-6-phosphate transport via phosphate antiport (MAN6Pt6_2)
   D-Mannose 6-phosphate [extracellular space] + 2 hydrogenphosphate [cytosol] -> D-Mannose 6-phosphate [cytosol] + 2 hydrogenphosphate [extracellular space]
   Genes: SYS_RS04905

112. mannose transport via ABC transporter (MANabc)
   ATP [cytosol] + Water [cytosol] + D-Mannose [extracellular space] -> ADP [cytosol] + proton [cytosol] + D-Mannose [cytosol] + hydrogenphosphate [cytosol]

113. D-mannose transport via PEP:Pyr PTS (MANpts)
   D-Mannose [extracellular space] + Phosphoenolpyruvate [cytosol] -> D-Mannose 6-phosphate [cytosol] + Pyruvate [cytosol]
   Genes: unknown gene and SYS_RS16985 and SYS_RS09255 and SYS_RS16985 and SYS_RS16985

114. L-methionyl-L-alanine transport via ABC system (METALAabc)
   ATP [cytosol] + Water [cytosol] + L-methionyl-L-alanine [extracellular space] -> ADP [cytosol] + proton [cytosol] + L-methionyl-L-alanine [cytosol] + hydrogenphosphate [cytosol]
   Genes: (SYS_RS08815 or SYS_RS08795) or (SYS_RS08785 or SYS_RS08825) or (SYS_RS08810 or SYS_RS08790) or SYS_RS16130 or (SYS_RS08805 or SYS_RS04980 or SYS_RS08800)

115. D-methionine transport via ABC system (METDabc)
   ATP [cytosol] + Water [cytosol] + D-Methionine [extracellular space] -> ADP [cytosol] + proton [cytosol] + D-Methionine [cytosol] + hydrogenphosphate [cytosol]
   Genes: (SYS_RS06220 or SYS_RS08060) and (SYS_RS08065 or SYS_RS06225) and unknown gene

116. L-methionine S-oxide transport via ABC system (METSOX1abc)
   ATP [cytosol] + Water [cytosol] + L-Methionine Sulfoxide [extracellular space] -> ADP [cytosol] + proton [cytosol] + L-Methionine Sulfoxide [cytosol] + hydrogenphosphate [cytosol]
   Genes: (SYS_RS06220 or SYS_RS08060) and unknown gene and (SYS_RS08065 or SYS_RS06225)

117. L-methionine R-oxide transport via ABC system (METSOX2abc)
   ATP [cytosol] + Water [cytosol] + L-methionine-R-sulfoxide [extracellular space] -> ADP [cytosol] + proton [cytosol] + L-methionine-R-sulfoxide [cytosol] + hydrogenphosphate [cytosol]
   Genes: (SYS_RS08065 or SYS_RS06225) and unknown gene and (SYS_RS06220 or SYS_RS08060)

118. L-methionine transport via ABC system (METabc)
   ATP [cytosol] + Water [cytosol] + L-methionine [extracellular space] -> ADP [cytosol] + proton [cytosol] + L-methionine [cytosol] + hydrogenphosphate [cytosol]
   Genes: 1157025.3.2610_28.peg or 1157025.3.2612_26.peg or 1157025.3.438_23.peg or 1157025.3.792_23.peg

119. L-methionine reversible transport via proton symport (METt2r)
   proton [extracellular space] + L-methionine [extracellular space] <-> proton [cytosol] + L-methionine [cytosol]
   Genes: 1157025.3.2257.peg

120. Menaquinone Secretion/ Uptake (Menaquinone 8) (MK8t)
   Menaquinone 8 [cytosol] <-> Menaquinone 8 [extracellular space]

121. mannitol transport via PEP:Pyr PTS (MNLpts)
   D-Mannitol [extracellular space] + Phosphoenolpyruvate [cytosol] -> D-Mannitol 1-phosphate [cytosol] + Pyruvate [cytosol]
   Genes: SYS_RS14585 and unknown gene and SYS_RS09255 and SYS_RS14595 and SYS_RS14585

122. manganese transport via ABC system (MNabc), EC 3.6.3.35
   ATP [cytosol] + Water [cytosol] + Mn2+ [extracellular space] -> ADP [cytosol] + proton [cytosol] + Mn2+ [cytosol] + hydrogenphosphate [cytosol]
   Genes: SYS_RS07160 and SYS_RS07150 and unknown gene and SYS_RS07155

123. manganese transport in via proton symport (MNt2)
   proton [extracellular space] + Mn2+ [extracellular space] -> proton [cytosol] + Mn2+ [cytosol]
   Genes: SYS_RS09360

124. Menaquinone 7 secretion (MQN7te)
   Menaquinone 7 [cytosol] -> Menaquinone 7 [extracellular space]

125. Nicotinic acid transport by proton symport reversible (NACt2r)
   proton [cytosol] + Nicotinate [cytosol] <-> proton [extracellular space] + Nicotinate [extracellular space]

126. sodium transport out via proton antiport (NAt3)
   proton [extracellular space] + Sodium [cytosol] -> proton [cytosol] + Sodium [extracellular space]
   Genes: (SYS_RS15995 or SYS_RS07140 or SYS_RS08895) or (SYS_RS15310 and (SYS_RS15995 or SYS_RS07140 or SYS_RS08895))

127. Nicotinamide transport by proton symport reversible (NCAMt2r)
   proton [cytosol] + Nicotinamide [cytosol] <-> proton [extracellular space] + Nicotinamide [extracellular space]

128. Transport of Ammonium ion (NH4tb), EC 3.2.1.18
   Ammonium [extracellular space] <-> Ammonium [cytosol]

129. nickel transport via ABC system (NIabc), EC 3.6.3.24
   ATP [cytosol] + Water [cytosol] + nickel [extracellular space] -> ADP [cytosol] + proton [cytosol] + nickel [cytosol] + hydrogenphosphate [cytosol]
   Genes: SYS_RS17260

130. nitrate transport in via proton symport (NO3t2)
   proton [extracellular space] + Nitrate [extracellular space] -> proton [cytosol] + Nitrate [cytosol]
   Genes: SYS_RS15740

131. nitrate transport in via nitrite antiport (NO3t7)
   Nitrite [cytosol] + Nitrate [extracellular space] -> Nitrite [extracellular space] + Nitrate [cytosol]
   Genes: 1157025.3.2319_15.peg

132. O2 transport in via diffusion (O2t5i)
   O2 [extracellular space] -> O2 [cytosol]

133. Lead (Pb+2) ABC transporter (PBt)
   ATP [cytosol] + Water [cytosol] + Lead [cytosol] -> ADP [cytosol] + proton [cytosol] + Lead [extracellular space] + hydrogenphosphate [cytosol]
   Genes: SYS_RS16565

134. pimelate transport via diffusion, reversible (PIMEtr)
   Pimelate [extracellular space] <-> Pimelate [cytosol]

135. phosphate transport via ABC system (PIabc), EC 3.6.3.27
   ATP [cytosol] + Water [cytosol] + hydrogenphosphate [extracellular space] -> ADP [cytosol] + proton [cytosol] + 2 hydrogenphosphate [cytosol]
   Genes: SYS_RS10775 and SYS_RS10770 and SYS_RS10765 and SYS_RS10760

136. PIt6b irreversible (PIt6bi)
   proton [extracellular space] + hydrogenphosphate [extracellular space] -> proton [cytosol] + hydrogenphosphate [cytosol]
   Genes: SYS_RS07315

137. PIt7ir
   3 Sodium [extracellular space] + hydrogenphosphate [extracellular space] -> 3 Sodium [cytosol] + hydrogenphosphate [cytosol]
   Genes: SYS_RS04330

138. Pantothenate sodium symporter (PNTOt4)
   Sodium [extracellular space] + (R)-Pantothenate [extracellular space] -> Sodium [cytosol] + (R)-Pantothenate [cytosol]
   Genes: 1157025.3.1850_1.peg

139. Diphosphate export via proton symport (PPIt2e)
   proton [cytosol] + Diphosphate [cytosol] -> proton [extracellular space] + Diphosphate [extracellular space]
   Genes: SYS_RS07315

140. Transport of Proline via Pat4 (PROPAT4te)
   L-proline [extracellular space] <-> L-proline [cytosol]
   Genes: SYS_RS06870

141. L proline transport in via proton symport (PROt2)
   proton [extracellular space] + L-proline [extracellular space] -> proton [cytosol] + L-proline [cytosol]
   Genes: SYS_RS06870

142. Na+/Proline-L Symporter (PROt4)
   Sodium [extracellular space] + L-proline [extracellular space] -> Sodium [cytosol] + L-proline [cytosol]
   Genes: SYS_RS13440

143. Putrescine-ABC transport (PTRCabc), EC 3.6.3.31
   ATP [cytosol] + Water [cytosol] + Putrescine [extracellular space] -> ADP [cytosol] + proton [cytosol] + hydrogenphosphate [cytosol] + Putrescine [cytosol]
   Genes: unknown genes and SYS_RS09345 and unknown gene and SYS_RS09340 and SYS_RS09335 and SYS_RS09330

144. riboflavin transport in via proton symport reversible (RIBFLVt2r)
   proton [extracellular space] + Riboflavin [extracellular space] <-> proton [cytosol] + Riboflavin [cytosol]
   Genes: SYS_RS11230

145. salicin transport via PEP:Pyr PTS (SALCpts)
   Phosphoenolpyruvate [cytosol] + Salicin [extracellular space] -> Pyruvate [cytosol] + Salicin 6-phosphate [cytosol]
   Genes: SYS_RS09255 and unknown genes

146. D sorbitol transport via PEPPyr PTS (SBTpts)
   Phosphoenolpyruvate [cytosol] + D-glucitol [extracellular space] -> Pyruvate [cytosol] + D-Sorbitol 6-phosphate [cytosol]
   Genes: unknown genes and SYS_RS09255 and unknown gene

147. L-serine reversible transport via proton symport (SERt2r)
   proton [extracellular space] + L-serine [extracellular space] <-> proton [cytosol] + L-serine [cytosol]
   Genes: SYS_RS15990 or SYS_RS12255

148. Siroheme transport via ABC system (SHEMEabc)
   ATP [cytosol] + Water [cytosol] + Siroheme [extracellular space] -> ADP [cytosol] + proton [cytosol] + hydrogenphosphate [cytosol] + Siroheme [cytosol]

149. sulfate transport in via proton symport (SO4t2)
   proton [extracellular space] + sulfate [extracellular space] <-> proton [cytosol] + sulfate [cytosol]

150. spermidine transport via ABC system (SPMDabc), EC 3.6.3.31
   ATP [cytosol] + Water [cytosol] + Spermidine [extracellular space] -> ADP [cytosol] + proton [cytosol] + hydrogenphosphate [cytosol] + Spermidine [cytosol]
   Genes: unknown gene and SYS_RS09340 and SYS_RS09330 and SYS_RS09335 and unknown genes and SYS_RS09345

151. succinate transport via proton symport (SUCCt2r)
   proton [extracellular space] + Succinate [extracellular space] <-> proton [cytosol] + Succinate [cytosol]

152. sucrose transport via PEP:Pyr PTS (SUCpts), EC 2.7.1.69
   Phosphoenolpyruvate [cytosol] + Sucrose [extracellular space] -> Pyruvate [cytosol] + Sucrose 6-phosphate [cytosol]
   Genes: SYS_RS15695 and SYS_RS09255 and SYS_RS15695 and unknown gene

153. Thymidine Transport in via Proton Symport Reversible (THMDt2r)
   proton [extracellular space] + Thymidine [extracellular space] <-> proton [cytosol] + Thymidine [cytosol]
   Genes: SYS_RS06610

154. Thymidine Transport in via Sodium Symport (THMDt4)
   Sodium [extracellular space] + Thymidine [extracellular space] -> Sodium [cytosol] + Thymidine [cytosol]
   Genes: SYS_RS05340

155. thiamine transport via ABC system (THMabc)
   ATP [cytosol] + Water [cytosol] + Thiamin [extracellular space] -> ADP [cytosol] + proton [cytosol] + hydrogenphosphate [cytosol] + Thiamin [cytosol]

156. Thiamine Transprot (Passive - Red Blood Cell) (THMtrbc)
   Thiamin [extracellular space] <-> Thiamin [cytosol]

157. Trimethylamine N-oxide transport via proton symport, reversible (TMAOt2r)
   proton [extracellular space] + Trimethylamine N-oxide [extracellular space] <-> proton [cytosol] + Trimethylamine N-oxide [cytosol]

158. Trimethylamine transport via proton symport, reversible (TMAt2r)
   proton [extracellular space] + trimethylamine [extracellular space] <-> proton [cytosol] + trimethylamine [cytosol]

159. trehalose transport via PEP:Pyr PTS (TREpts), EC 2.7.1.69
   Phosphoenolpyruvate [cytosol] + Trehalose [extracellular space] -> Pyruvate [cytosol] + alpha,alpha-Trehalose 6-phosphate [cytosol]
   Genes: SYS_RS06280 and unknown gene and SYS_RS06280 and SYS_RS09255

160. uracil transport in via proton symport (URAt2)
   proton [extracellular space] + uracil [extracellular space] -> proton [cytosol] + uracil [cytosol]
   Genes: SYS_RS09830

161. Urea Transport via Facilitate Diffusion (UREAt)
   Urea [extracellular space] <-> Urea [cytosol]
   Genes: SYS_RS15245

162. Uridine Transport in via Proton Symport Reversible (URIt2r)
   proton [extracellular space] + Uridine [extracellular space] <-> proton [cytosol] + Uridine [cytosol]
   Genes: SYS_RS06610

163. Uridine Transport in via Sodium Symport (URIt4)
   Sodium [extracellular space] + Uridine [extracellular space] -> Sodium [cytosol] + Uridine [cytosol]
   Genes: SYS_RS05340

164. L-valine reversible transport via proton symport (VALt2r)
   proton [extracellular space] + L-valine [extracellular space] <-> proton [cytosol] + L-valine [cytosol]
   Genes: SYS_RS10865 or SYS_RS04730 or SYS_RS05305

165. L-Valine Transport in via Sodium Symport (VALt4)
   Sodium [extracellular space] + L-valine [extracellular space] -> Sodium [cytosol] + L-valine [cytosol]
   Genes: 1157025.3.1359_27.peg

166. xanthine transport in via proton symport (XANt2)
   proton [extracellular space] + Xanthine [extracellular space] -> proton [cytosol] + Xanthine [cytosol]
   Genes: 1157025.3.390.peg

167. zinc transport via ABC system (ZNabc), EC 3.6.3.5
   ATP [cytosol] + Water [cytosol] + Zinc [extracellular space] -> ADP [cytosol] + proton [cytosol] + hydrogenphosphate [cytosol] + Zinc [cytosol]
   Genes: SYS_RS11575 and unknown gene and SYS_RS11580

168. Major Facilitator (Mfs) Tcdb:2.A.18.6.3 (r1144)
   L-glutamate [extracellular space] + Sodium [extracellular space] -> L-glutamate [cytosol] + Sodium [cytosol]
   Genes: SYS_RS15530

169. Free Diffusion (r1421)
   formaldehyde [extracellular space] <-> formaldehyde [cytosol]

170. Major Facilitator(MFS) TCDB:2.A.1.14.6 (r2137)
   Chloride [extracellular space] <-> Chloride [cytosol]

171. 7-Aminoclonazepam transport, reversible, hypothetical reaction (t7ACZP)
   7-Aminoclonazepam [extracellular space] <-> 7-Aminoclonazepam [cytosol]

172. 7-Amino Nitrozepam transport, reversible, hypothetical reaction (tANZP)
   7-Amino Nitrozepam [extracellular space] <-> 7-Amino Nitrozepam [cytosol]

173. Chloramphenicol transport, reversible, hypothetical reaction (tCAP)
   Chloramphenicol [extracellular space] <-> Chloramphenicol [cytosol]

174. Clonazepam transport, reversible, hypothetical reaction (tCZP)
   Clonazepam [extracellular space] <-> Clonazepam [cytosol]

175. Nitrosochloramphenicol transport, reversible, hypothetical reaction (tNCAP)
   Nitrosochloramphenicol [extracellular space] <-> Nitrosochloramphenicol [cytosol]

176. Nitrazepam transport, reversible, hypothetical reaction (tNZP)
   Nitrazepam, Benzalin, Neozepam [extracellular space] <-> Nitrazepam, Benzalin, Neozepam [cytosol]

177. Adenosylcobalamin transport via ABC system (ADOCBLabc)
   Adenosylcobalamin [extracellular space] + ATP [cytosol] + Water [cytosol] -> Adenosylcobalamin [cytosol] + ADP [cytosol] + proton [cytosol] + hydrogenphosphate [cytosol]
   Genes: 1157025.3.2108_55.peg or 1157025.3.589_55.peg

178. Release of B12 by SIMPle Diffusion (CBLTDe)
   Adenosylcobalamin [cytosol] -> Adenosylcobalamin [extracellular space]

179. Cob(1)alamin transport via ABC system (CBL1abc), EC 3.6.3.33
   ATP [cytosol] + Cob(I)alamin [extracellular space] + Water [cytosol] -> ADP [cytosol] + Cob(I)alamin [cytosol] + proton [cytosol] + hydrogenphosphate [cytosol]

180. Cobalamin secretion (CBl1te)
   Cob(I)alamin [cytosol] -> Cob(I)alamin [extracellular space]

181. Copper transport via ABC system (Cuabc), EC 3.6.3.4
   ATP [cytosol] + Cu2+ [extracellular space] + Water [cytosol] -> ADP [cytosol] + Cu2+ [cytosol] + proton [cytosol] + hydrogenphosphate [cytosol]
   Genes: SYS_RS16565

182. Copper export via ATPase (Cut1), EC 3.6.3, 3.6.3.4
   ATP [cytosol] + Cu2+ [cytosol] + Water [cytosol] -> ADP [cytosol] + Cu2+ [extracellular space] + proton [cytosol] + hydrogenphosphate [cytosol]
   Genes: SYS_RS16565

183. H+/K+ Gastric/Non-Gastric P-ATPase And ABC ATPase (HKt), EC 3.6.3.10, 3.6.3.12
   ATP [cytosol] + Water [cytosol] + potassium [extracellular space] -> ADP [cytosol] + proton [extracellular space] + potassium [cytosol] + hydrogenphosphate [cytosol]
   Genes: (SYS_RS14215 or SYS_RS04200) or (SYS_RS04195 or SYS_RS14220) or (SYS_RS04205 or SYS_RS14210)

184. potassium transport via uniport reversible (facilitated diffusion) (Kt1r)
   potassium [extracellular space] <-> potassium [cytosol]

185. potassium proton antiporter irreversible (Kt3)
   proton [extracellular space] + potassium [cytosol] -> proton [cytosol] + potassium [extracellular space]
   Genes: SYS_RS09275

186. ammonium transport out via K+ antiport (NH4t4)
   potassium [cytosol] + Ammonium [extracellular space] -> potassium [extracellular space] + Ammonium [cytosol]
   Genes: SYS_RS14025

187. magnesium transport via ABC system (MG2abc), EC 3.6.3.2
   ATP [cytosol] + Water [cytosol] + magnesium [extracellular space] -> ADP [cytosol] + proton [cytosol] + magnesium [cytosol] + hydrogenphosphate [cytosol]

188. magnesium transport in/out via permease (no H+) (MGt5)
   magnesium [cytosol] <-> magnesium [extracellular space]
   Genes: SYS_RS15690 or SYS_RS15540

189. D-ribose transport out via ABC system (RIBABCte)
   ATP [cytosol] + Water [cytosol] + D-ribose [cytosol] -> ADP [cytosol] + proton [cytosol] + hydrogenphosphate [cytosol] + D-ribose [extracellular space]
   Genes: SYS_RS05140 and unknown genes

190. D-ribose transport via ABC system (RIBabc), EC 3.6.3.17
   ATP [cytosol] + Water [cytosol] + D-ribose [extracellular space] -> ADP [cytosol] + proton [cytosol] + hydrogenphosphate [cytosol] + D-ribose [cytosol]
   Genes: unknown genes and SYS_RS05140 and unknown gene) or SYS_RS05145